protein N-glycosylation initial phase (eukaryotic) in an organism or community that the file does not name
Subsystem of bin_134 (David-Lee86/min-com-choc), a genome-scale metabolic model of an organism or community that the file does not name. It holds 19 reactions and 22 genes.

- GDP-α-D-mannose + β-D-Man-(1→4)-β-D-GlcNAc-(1→4)-α-D-GlcNAc-diphosphodolichol => α-D-Man-(1→3)-β-D-Man-(1→4)-β-D-GlcNAc-(1→4)-α-D-GlcNAc-diphosphodolichol + GDP + H+ in the cytosol. ALG2 (gene name, ambiguous), encoded by (bin_134_contig270_8861_9700_+) or (bin_134_contig212_13592_13849_-) or (bin_134_contig212_12847_13137_-) or (bin_134_contig270_9904_10134_+) or (bin_134_contig270_10276_10482_+) or (bin_134_contig270_10676_10870_+).
- α-D-Man-(1→3)-β-D-Man-(1→4)-β-D-GlcNAc-(1→4)-α-D-GlcNAc-diphosphodolichol + GDP-α-D-mannose => α-D-Man-(1→3)-[α-D-Man-(1→6)]-α-D-Man-(1→4)-β-D-GlcNAc-(1→4)-α-D-GlcNAc-diphosphodolichol + H+ + GDP in the cytosol. ALG2 (gene name, ambiguous), encoded by (bin_134_contig270_8861_9700_+) or (bin_134_contig212_13592_13849_-) or (bin_134_contig212_12847_13137_-) or (bin_134_contig270_9904_10134_+) or (bin_134_contig270_10276_10482_+) or (bin_134_contig270_10676_10870_+).
- 2 GDP-α-D-mannose + α-D-Man-(1→3)-[α-D-Man-(1→6)]-α-D-Man-(1→4)-β-D-GlcNAc-(1→4)-α-D-GlcNAc-diphosphodolichol => α-D-Man-(1→2)-α-D-Man-(1→2)-α-D-Man-(1→3)-[α-D-Man-(1→6)]-β-D-Man-(1→4)-β-D-GlcNAc-(1→4)-α-D-GlcNAc-diphosphodolichol + 2 GDP + 2 H+ in the cytosol. ALG11, encoded by (bin_134_contig183_1809_1985_-) or (bin_134_contig183_621_845_-) or (bin_134_contig268_3941_4126_-) or (bin_134_contig268_2558_3079_-) or (bin_134_contig268_3294_3542_-) or (bin_134_contig183_2128_2256_-) or (bin_134_contig268_3554_3907_-) or (bin_134_contig183_1398_1757_-).
- α-D-Man-(1→2)-α-D-Man-(1→2)-α-D-Man-(1→3)-[α-D-Man-(1→6)]-β-D-Man-(1→4)-β-D-GlcNAc-(1→4)-α-D-GlcNAc-diphosphodolichol [cytosol] => α-D-Man-(1→2)-α-D-Man-(1→2)-α-D-Man-(1→3)-[α-D-Man-(1→6)]-β-D-Man-(1→4)-β-D-GlcNAc-(1→4)-α-D-GlcNAc-diphosphodolichol [extracellular]. RXN-16592, no gene assigned.
- a dolichyl β-D-mannosyl phosphate + α-D-Man-(1→2)-α-D-Man-(1→2)-α-D-Man-(1→3)-[α-D-Man-(1→6)]-β-D-Man-(1→4)-β-D-GlcNAc-(1→4)-α-D-GlcNAc-diphosphodolichol => α-D-Man-(1→2)-α-D-Man-(1→2)-α-D-Man-(1→3)-[α-D-Man-(1→3)-α-D-Man-(1→6)]-β-D-Man-(1→4)-β-D-GlcNAc-(1→4)-α-D-GlcNAc-diphosphodolichol + a dolichyl phosphate + H+ in the cytosol. ALG3, encoded by bin_134_contig402_1367_2491_-.
- a dolichyl β-D-mannosyl phosphate + α-D-Man-(1→2)-α-D-Man-(1→2)-α-D-Man-(1→3)-[α-D-Man-(1→3)-α-D-Man-(1→6)]-β-D-Man-(1→4)-β-D-GlcNAc-(1→4)-α-D-GlcNAc-diphosphodolichol => α-D-Man-(1→2)-α-D-Man-(1→2)-α-D-Man-(1→3)-[α-D-Man-(1→2)-α-D-Man-(1→3)-α-D-Man-(1→6)]-β-D-Man-(1→4)-β-D-GlcNAc-(1→4)-α-D-GlcNAc-diphosphodolichol + a dolichyl phosphate + H+ in the cytosol. ALG9, no gene assigned.
- a dolichyl β-D-mannosyl phosphate + α-D-Man-(1→2)-α-D-Man-(1→2)-α-D-Man-(1→3)-[α-D-Man-(1→2)-α-D-Man-(1→3)-α-D-Man-(1→6)]-β-D-Man-(1→4)-β-D-GlcNAc-(1→4)-α-D-GlcNAc-diphosphodolichol => α-D-Man-a-(1→2)-α-D-Man-(1→2)-α-D-Man-(1→3)-[α-D-Man-(1→2)-α-D-Man-(1→3)-[α-D-Man-(1→6)]-α-D-Man-(1→6)]-β-D-Man-(1→4)-β-D-GlcNAc-(1→4)-α-D-GlcNAc-diphosphodolichol + a dolichyl phosphate + H+ in the cytosol. ALG12, encoded by (bin_134_contig270_818_1015_+) or (bin_134_contig270_1045_1374_+) or (bin_134_contig270_1523_2131_+) or (bin_134_contig270_286_654_+).
- a dolichyl β-D-mannosyl phosphate + α-D-Man-a-(1→2)-α-D-Man-(1→2)-α-D-Man-(1→3)-[α-D-Man-(1→2)-α-D-Man-(1→3)-[α-D-Man-(1→6)]-α-D-Man-(1→6)]-β-D-Man-(1→4)-β-D-GlcNAc-(1→4)-α-D-GlcNAc-diphosphodolichol => α-D-Man-(1→2)-α-D-Man-(1→2)-α-D-Man-(1→3)-[α-D-Man-(1→2)-α-D-Man-(1→3)-[α-D-Man-(1→2)-α-D-Man-(1→6)]-α-D-Man-(1→6)]-β-D-Man-(1→4)-β-D-GlcNAc-(1→4)-α-D-GlcNAc-diphosphodolichol + a dolichyl phosphate + H+ in the cytosol. ALG9, no gene assigned.
- a dolichyl β-D-glucosyl phosphate + α-D-Man-(1→2)-α-D-Man-(1→2)-α-D-Man-(1→3)-[α-D-Man-(1→2)-α-D-Man-(1→3)-[α-D-Man-(1→2)-α-D-Man-(1→6)]-α-D-Man-(1→6)]-β-D-Man-(1→4)-β-D-GlcNAc-(1→4)-α-D-GlcNAc-diphosphodolichol => α-D-Glc-(1→3)-α-D-Man-(1→2)-α-D-Man-(1→2)-α-D-Man-(1→3)-[α-D-Man-(1→2)-α-D-Man-(1→3)-[α-D-Man-(1→2)-α-D-Man-(1→6)]-α-D-Man-(1→6)]-β-D-Man-(1→4)-β-D-GlcNAc-(1→4)-α-D-GlcNAc-diphosphodolichol + a dolichyl phosphate + H+ in the cytosol. ALG6, no gene assigned.
- a dolichyl β-D-glucosyl phosphate + α-D-Glc-(1→3)-α-D-Man-(1→2)-α-D-Man-(1→2)-α-D-Man-(1→3)-[α-D-Man-(1→2)-α-D-Man-(1→3)-[α-D-Man-(1→2)-α-D-Man-(1→6)]-α-D-Man-(1→6)]-β-D-Man-(1→4)-β-D-GlcNAc-(1→4)-α-D-GlcNAc-diphosphodolichol => α-D-Glc-(1→3)-α-D-Glc-(1→3)-α-D-Man-(1→2)-α-D-Man-(1→2)-α-D-Man-(1→3)-[α-D-Man-(1→2)-α-D-Man-(1→3)-[α-D-Man-(1→2)-α-D-Man-(1→6)]-α-D-Man-(1→6)]-β-D-Man-(1→4)-β-D-GlcNAc-(1→4)-α-D-GlcNAc-diphosphodolichol + a dolichyl phosphate + H+ in the cytosol. dolichyl-P-Glc:Glc1Man2GlcNAc2-PPdolichol α-1,3-glucosyltransferase, no gene assigned.
- a dolichyl β-D-glucosyl phosphate + α-D-Glc-(1→3)-α-D-Glc-(1→3)-α-D-Man-(1→2)-α-D-Man-(1→2)-α-D-Man-(1→3)-[α-D-Man-(1→2)-α-D-Man-(1→3)-[α-D-Man-(1→2)-α-D-Man-(1→6)]-α-D-Man-(1→6)]-β-D-Man-(1→4)-β-D-GlcNAc-(1→4)-α-D-GlcNAc-diphosphodolichol => α-D-Glc-(1→2)-α-D-Glc-(1→3)-α-D-Glc-(1→3)-α-D-Man-(1→2)-α-D-Man-(1→2)-α-D-Man-(1→3)-[α-D-Man-(1→2)-α-D-Man-(1→3)-[α-D-Man-(1→2)-α-D-Man-(1→6)]-α-D-Man-(1→6)]-β-D-Man-(1→4)-β-D-GlcNAc-(1→4)-α-D-GlcNAc-diphosphodolichol + a dolichyl phosphate + H+ in the cytosol. ALG10, no gene assigned.
- α-D-Glc-(1→2)-α-D-Glc-(1→3)-α-D-Glc-(1→3)-α-D-Man-(1→2)-α-D-Man-(1→2)-α-D-Man-(1→3)-[α-D-Man-(1→2)-α-D-Man-(1→3)-[α-D-Man-(1→2)-α-D-Man-(1→6)]-α-D-Man-(1→6)]-β-D-Man-(1→4)-β-D-GlcNAc-(1→4)-α-D-GlcNAc-diphosphodolichol + a [protein]-L-asparagine => a dolichyl diphosphate + Glc3Man9(GlcNAc)2-[protein] + H+ in the cytosol. dolichyl-diphosphooligosaccharide-protein glycotransferase, encoded by (bin_134_contig358_6104_6565_-) or (bin_134_contig358_5631_5894_-).
- UDP-α-D-glucose + a dolichyl phosphate => a dolichyl β-D-glucosyl phosphate + UDP in the cytosol. UDP-glucose dolichyl-phosphate glucosyltransferase, no gene assigned.
- a dolichyl β-D-glucosyl phosphate [cytosol] => a dolichyl β-D-glucosyl phosphate [extracellular]. RXN-16593, no gene assigned.
- GDP-α-D-mannose + a dolichyl phosphate => a dolichyl β-D-mannosyl phosphate + GDP in the cytosol. GDP-Man:DolP mannosyltransferase, no gene assigned.
- a dolichyl β-D-mannosyl phosphate [cytosol] => a dolichyl β-D-mannosyl phosphate [extracellular]. RXN-16594, no gene assigned.
- UDP-N-acetyl-α-D-glucosamine + a dolichyl phosphate => N-acetyl-α-D-glucosaminyl-diphosphodolichol + UMP in the cytosol. 2.7.8.15-RXN, encoded by bin_134_contig523_1175_2287_+.
- N-acetyl-α-D-glucosaminyl-diphosphodolichol + UDP-N-acetyl-α-D-glucosamine => N-acetyl-β-D-glucosaminyl-(1→4)-N-acetyl-α-D-glucosaminyl-diphosphodolichol + H+ + UDP in the cytosol. N,N'-diacetylchitobiosylpyrophosphoryldolichol synthase, no gene assigned.
- GDP-α-D-mannose + N-acetyl-β-D-glucosaminyl-(1→4)-N-acetyl-α-D-glucosaminyl-diphosphodolichol => β-D-Man-(1→4)-β-D-GlcNAc-(1→4)-α-D-GlcNAc-diphosphodolichol + GDP + H+ in the cytosol. GDP-mannose-dolichol diphosphochitobiose mannosyltransferase, no gene assigned.

Genes: bin_134_contig270_8861_9700_+, bin_134_contig212_13592_13849_-, bin_134_contig212_12847_13137_-, bin_134_contig270_9904_10134_+, bin_134_contig270_10276_10482_+, bin_134_contig270_10676_10870_+, bin_134_contig523_1175_2287_+, bin_134_contig402_1367_2491_-, bin_134_contig183_1809_1985_-, bin_134_contig183_621_845_-, bin_134_contig268_3941_4126_-, bin_134_contig268_2558_3079_-, bin_134_contig268_3294_3542_-, bin_134_contig183_2128_2256_-, bin_134_contig268_3554_3907_-, bin_134_contig183_1398_1757_-, bin_134_contig270_818_1015_+, bin_134_contig270_1045_1374_+, bin_134_contig270_1523_2131_+, bin_134_contig270_286_654_+, bin_134_contig358_6104_6565_-, bin_134_contig358_5631_5894_-